SRR9219826.asm1 (Gibbons-Lab/2021_microbiome_course_data): Pentose phosphate pathway
Organism: an organism or community that the file does not name
14 reactions and 14 genes.
The model file names no subsystems; reactions are grouped by the subsystem or pathway that their identifiers have in BiGG, VMH, KEGG or MetaCyc, so a group may be only a fragment of its pathway.

- Sedoheptulose 1,7-bisphosphate ⇌ Dihydroxyacetone phosphate + D-Erythrose 4-phosphate in the cytosol. Sedoheptulose 1,7-bisphosphate D-glyceraldehyde-3-phosphate-lyase (EC 4.1.2.13), encoded by k141_48_76. Rhea 30167, 30168; KEGG R01829; MetaNetX MNXR99461.
- Glyceraldehyde 3-phosphate + Sedoheptulose 7-phosphate ⇌ D-Erythrose 4-phosphate + D-Fructose 6-phosphate in the cytosol. Transaldolase (EC 2.2.1.2), encoded by k141_38_46. Rhea 17053, 17054; KEGG R01827; MetaNetX MNXR104715.
- D-Erythrose 4-phosphate + D-Xylulose 5-phosphate ⇌ D-Fructose 6-phosphate + Glyceraldehyde 3-phosphate in the cytosol. Transketolase (EC 2.2.1.1), encoded by k141_38_47. Rhea 27626, 27627; KEGG R01830; MetaNetX MNXR104869.
- Alpha-D-Ribose 5-phosphate + D-Xylulose 5-phosphate ⇌ Glyceraldehyde 3-phosphate + Sedoheptulose 7-phosphate in the cytosol. Transketolase (EC 2.2.1.1), encoded by k141_38_47. MetaNetX MNXR104868.
- D-Glucose 6-phosphate + NADP+ ⇌ 6-phospho-D-glucono-1,5-lactone + H+ + NADPH in the cytosol. Glucose 6-phosphate dehydrogenase (EC 1.1.1.363, 1.1.1.49), encoded by k141_39_180. Rhea 15841, 15842; KEGG R00835; MetaNetX MNXR99907.
- 6-phospho-D-glucono-1,5-lactone + H2O → 6-Phospho-D-gluconate + H+ in the cytosol. 6-phosphogluconolactonase (EC 3.1.1.31), encoded by k141_39_178 or k141_5_28. Rhea 12556, 12557; KEGG R02035; MetaNetX MNXR102539.
- 6-Phospho-D-gluconate → 2-Dehydro-3-deoxy-D-gluconate 6-phosphate + H2O in the cytosol. 6-phosphogluconate dehydratase (EC 4.2.1.12), encoded by k141_17_53 or k141_39_286. Rhea 17277, 17278; KEGG R02036; MetaNetX MNXR97898.
- 2-Dehydro-3-deoxy-D-gluconate 6-phosphate → Glyceraldehyde 3-phosphate + Pyruvate in the cytosol. 2-dehydro-3-deoxy-phosphogluconate aldolase (EC 4.1.2.14, 4.1.2.55), no gene assigned. Rhea 17089, 17090; KEGG R05605; MetaNetX MNXR97897.
- 6-Phospho-D-gluconate + NADP+ → CO2 + NADPH + D-Ribulose 5-phosphate in the cytosol. Phosphogluconate dehydrogenase (EC 1.1.1.351, 1.1.1.44), encoded by k141_39_183 or k141_55_42. Rhea 10116, 10117; KEGG R01528; MetaNetX MNXR100389.
- D-Ribulose 5-phosphate ⇌ D-Xylulose 5-phosphate in the cytosol. Ribulose 5-phosphate 3-epimerase (EC 5.1.3.1), encoded by k141_38_89. Rhea 13677, 13678; KEGG R01529; MetaNetX MNXR104083.
- Phosphate + D-Xylulose 5-phosphate → Acetyl phosphate + Glyceraldehyde 3-phosphate + H2O in the cytosol. Phosphoketolase (xylulose-5-phosphate utilizing), encoded by k141_39_119.
- Alpha-D-Ribose 5-phosphate ⇌ D-Ribulose 5-phosphate in the cytosol. Ribose-5-phosphate isomerase (EC 5.3.1.6), encoded by k141_55_210. MetaNetX MNXR104084.
- D-Glucose 6-phosphate ⇌ Beta D glucose 6 phosphate in the cytosol. Glucose 6 phosphate isomerase (EC 5.1.3.15, 5.3.1.9), encoded by k141_55_78. MetaNetX MNXR99909.
- Beta D glucose 6 phosphate + NADP+ → 6-phospho-D-glucono-1,5-lactone + H+ + NADPH in the cytosol. Beta-D-Glucose-6-phosphate NADP+ 1-oxoreductase (EC 1.1.1.363, 1.1.1.49), encoded by k141_39_180. KEGG R02736; MetaNetX MNXR99903.